Pseudomonas aeruginosa PAO1 SEED model (binfalse/BiVeS-SBML): Common Pathway For Synthesis of Aromatic Compounds (DAHP synthase to chorismate)
Organism: Pseudomonas aeruginosa PAO1
7 reactions and 14 genes.

1. Phosphoenolpyruvate:D-erythrose-4-phosphate, EC 2.5.1.54
   H2O + Phosphoenolpyruvate + D-Erythrose4-phosphate → Phosphate + H+ + DAHP  (cytosol)
   Genes: (peg.1751) or (peg.1902) or (peg.2843) or (peg.2943) or (peg.3166) or (peg.4211)

2. 2-Dehydro-3-deoxy-D-arabino-heptonate 7-phosphate phosphate-lyase, EC 4.2.3.4
   DAHP → Phosphate + H+ + 5-Dehydroquinate  (cytosol)
   Genes: peg.5035

3. 3-Dehydroquinate hydro-lyase, EC 4.2.1.10
   5-Dehydroquinate → H2O + 3-Dehydroshikimate  (cytosol)
   Genes: (peg.246) or (peg.4843)

4. Shikimate:NADP+ 5-oxidoreductase, EC 1.1.1.25
   NADP + Shikimate ⇌ NADPH + H+ + 3-Dehydroshikimate  (cytosol)
   Genes: (peg.245) or (peg.25)

5. ATP:shikimate 3-phosphotransferase, EC 2.7.1.71
   ATP + Shikimate ⇌ ADP + 3-phosphoshikimate  (cytosol)
   Genes: peg.5036

6. Phosphoenolpyruvate:3-phosphoshikimate, EC 2.5.1.19
   Phosphoenolpyruvate + 3-phosphoshikimate ⇌ Phosphate + H+ + 5-O--1-Carboxyvinyl-3-phosphoshikimate  (cytosol)
   Genes: peg.3164

7. 5-O-(1-Carboxyvinyl)-3-phosphoshikimate phosphate-lyase, EC 4.2.3.5
   5-O--1-Carboxyvinyl-3-phosphoshikimate → Phosphate + H+ + Chorismate  (cytosol)
   Genes: peg.1682